One subsystem of Lactobacillus paracasei strain DPC2071 (Tjmoutinho/Lactobacillus), a genome-scale metabolic model of Lacticaseibacillus paracasei: 4 reactions and 2 genes.
The model file names no subsystems; reactions are grouped by the subsystem or pathway that their identifiers have in BiGG, VMH, KEGG or MetaCyc, so a group may be only a fragment of its pathway.

1. 5,6,7,8-tetrahydrobiopterin:NAD+ oxidoreductase, EC 1.5.1.34, 1.6.99.7
   NADH + H+ + Dihydrobiopterin ⇌ NAD + Tetrahydrobiopterin  (cytosol)
   Genes: 1597__SBML_DOTrSBML_DOT__peg_._1485

2. 5,6,7,8-tetrahydrobiopterin:NADP+ oxidoreductase, EC 1.5.1.34
   NADPH + H+ + Dihydrobiopterin ⇌ NADP + Tetrahydrobiopterin  (cytosol)
   Genes: 1597__SBML_DOTrSBML_DOT__peg_._1485

3. 7,8-dihydropteroate:L-glutamate ligase (ADP-forming), EC 6.3.2.12, 6.3.2.17
   ATP + L-Glutamate + Dihydropteroate → ADP + Phosphate + H+ + Dihydrofolate  (cytosol)
   Genes: 1597__SBML_DOTrSBML_DOT__peg_._1303 and 1597__SBML_DOTrSBML_DOT__peg_._1303

4. Tetrahydrofolate:L-glutamate gamma-ligase (ADP-forming), EC 6.3.2.17
   ATP + L-Glutamate + Tetrahydrofolate → ADP + Phosphate + H+ + THF-L-glutamate  (cytosol)
   Genes: 1597__SBML_DOTrSBML_DOT__peg_._1303 and 1597__SBML_DOTrSBML_DOT__peg_._1303

Subsystem: Folate biosynthesis